Lactobacillus acidophilus (jmcamza/biotech-strains-gems): Inorganic Ion Transport and Metabolism
Organism: Lactobacillus acidophilus
24 reactions and 9 genes.
The model file names no subsystems; reactions are grouped by the subsystem or pathway that their identifiers have in BiGG, VMH, KEGG or MetaCyc, so a group may be only a fragment of its pathway.

1. Chloride transport out via proton antiport (2:1) (periplasm) (CLt3_2pp)
   H+ [cytosol] + 2 Chloride [periplasm] => 2 Chloride [cytosol] + H+ [periplasm]
   Genes: SO785_RS08750 [WP_003549425_1]

2. Iron (II) transport via ABC system (periplasm) (FE2abcpp)
   ATP [cytosol] + H2O [cytosol] + Fe2+ [periplasm] => ADP [cytosol] + Fe2+ [cytosol] + H+ [cytosol] + Phosphate [cytosol]
   Genes: hflX [WP_003549861_1] or era [WP_011254378_1]

3. Fe-enterobactin transport via ABC system (periplasm) (FEENTERabcpp), EC 3.6.3.34
   ATP [cytosol] + H2O [cytosol] + Fe-enterobactin [periplasm] => ADP [cytosol] + Fe-enterobactin [cytosol] + H+ [cytosol] + Phosphate [cytosol]

4. Fe-enterobactin reduction (Fe(III)-unloading) (FEENTERR2)
   2 Fe-enterobactin + Reduced FMN => 2 Enterochelin + 2 Fe2+ + FMN + 2 H+  (cytosol)

5. Enterochelin transport (secretion periplasm) (FEENTERtex)
   Enterochelin [periplasm] + H+ [periplasm] => H+ [cytosol] + Enterochelin [extracellular space]

6. Potassium transport in via proton symport (periplasm) (Kt2pp)
   H+ [periplasm] + Potassium [periplasm] => H+ [cytosol] + Potassium [cytosol]
   Genes: WP_080652485.1

7. Magnesium (Mg+2) ABC transporter (ubtake, periplasm) (MG2uabcpp), EC 3.6.3.2
   ATP [cytosol] + H2O [cytosol] + Magnesium [periplasm] => ADP [cytosol] + H+ [cytosol] + Magnesium [cytosol] + Phosphate [cytosol]
   Genes: SO785_RS06035 [WP_003546265_1] or mgtA [WP_003548873_1]

8. Ammonia reversible transport (periplasm) (NH4tpp)
   Ammonium [periplasm] <=> Ammonium [cytosol]
   Genes: SO785_RS06275 [WP_011254164_1] (can also be spontaneous)

9. Salmochelin S4 Fe III transport via ABC system periplasm (SALCHS4FEabcpp)
   ATP [cytosol] + H2O [cytosol] + Salmochelin-S4-Fe-III [periplasm] => ADP [cytosol] + H+ [cytosol] + Phosphate [cytosol] + Salmochelin-S4-Fe-III [cytosol]

10. Salmochelin S4 Fe III reduction Fe III unloading (SALCHS4FER2)
   Reduced FMN + 2 Salmochelin-S4-Fe-III => 2 Fe2+ + FMN + 2 H+ + 2 Salmochelin-S4  (cytosol)

11. Salmochelin S4 transport secretion periplasm (SALCHS4tex)
   H+ [periplasm] + Salmochelin-S4 [periplasm] => H+ [cytosol] + Salmochelin-S4 [extracellular space]

12. Hydrogen sulfide oxidation (H2SO)
   Hydrogen sulfide + 2 O2 => 2 H+ + Sulfate  (cytosol)

13. Cadmium (Cd+2) transport out via proton antiport (periplasm) (CD2t3pp)
   Cadmium [cytosol] + H+ [periplasm] => H+ [cytosol] + Cadmium [periplasm]
   Genes: SO785_RS07090 [WP_003549073_1]

14. Cadmium (+2) transport in via permease (no H+) (CD2tpp)
   Cadmium [periplasm] => Cadmium [cytosol]

15. Cobalt (Co+2) ABC transporter (periplasm) (COBALT2abcpp)
   ATP [cytosol] + Co2+ [cytosol] + H2O [cytosol] => ADP [cytosol] + H+ [cytosol] + Phosphate [cytosol] + Co2+ [periplasm]
   Genes: SO785_RS08950 [WP_003549508_1]

16. Cobalt transport in via permease (no H+) (COBALT2tpp)
   Co2+ [periplasm] => Co2+ [cytosol]

17. Cobalt (Co+2) transport out via proton antiport (periplasm) (COBALT2t3pp)
   Co2+ [cytosol] + H+ [periplasm] => H+ [cytosol] + Co2+ [periplasm]
   Genes: SO785_RS07090 [WP_003549073_1]

18. Manganese (Mn+2) transport out via proton antiport (periplasm) (MN2t3pp)
   Mn2+ [cytosol] + H+ [periplasm] => H+ [cytosol] + Mn2+ [periplasm]
   Genes: SO785_RS07090 [WP_003549073_1]

19. Manganese transport in via permease (no H+) (MN2tpp)
   Mn2+ [periplasm] => Mn2+ [cytosol]

20. Nickle (Ni+2) transport out via proton antiport (periplasm) (NI2t3pp)
   Nickel [cytosol] + H+ [periplasm] => H+ [cytosol] + Nickel [periplasm]
   Genes: SO785_RS07090 [WP_003549073_1]

21. Nickel transport via ABC system (uptake, periplasm) (NI2uabcpp), EC 3.6.3.24
   ATP [cytosol] + H2O [cytosol] + Nickel [periplasm] => ADP [cytosol] + H+ [cytosol] + Nickel [cytosol] + Phosphate [cytosol]
   Genes: mgtA [WP_003548873_1]

22. Zinc (Zn+2) ABC transporter, efflux (periplasm) (ZN2abcpp), EC 3.6.3.5
   ATP [cytosol] + H2O [cytosol] + Zinc [cytosol] => ADP [cytosol] + H+ [cytosol] + Phosphate [cytosol] + Zinc [periplasm]
   Genes: SO785_RS08950 [WP_003549508_1]

23. Zinc transport in via permease (no H+) (ZN2tpp)
   Zinc [periplasm] => Zinc [cytosol]

24. Zinc (Zn+2) transport out via proton antiport (periplasm) (ZN2t3pp)
   Zinc [cytosol] + H+ [periplasm] => H+ [cytosol] + Zinc [periplasm]
   Genes: SO785_RS07090 [WP_003549073_1]